A KEGG organism pathway
Organism: Helicobacter pylori Sat464 (Prokaryotes > Bacteria > Campylobacterota > Helicobacter)
The steps and any description are KEGG's general ones. This genome's genes are matched to them by orthology.

[Reaction sequence 1 (genes listed for only part of it)]
1) D-Glyceraldehyde 3-phosphate + Pyruvate <=> 1-Deoxy-D-xylulose 5-phosphate. Pyruvate + D-Glyceraldehyde 3-phosphate <=> 1-Deoxy-D-xylulose 5-phosphate + CO2 (R05636, EC 2.2.1.7). Catalysed by 1-deoxy-D-xylulose-5-phosphate synthase: HPSAT_01760.
2) 1-Deoxy-D-xylulose 5-phosphate => 2-C-Methyl-D-erythritol 4-phosphate. 2-C-Methyl-D-erythritol 4-phosphate + NADP+ <=> 1-Deoxy-D-xylulose 5-phosphate + NADPH + H+ (R05688, EC 1.1.1.267). Catalysed by 1-deoxy-D-xylulose-5-phosphate reductoisomerase: HPSAT_01070.
3) 2-C-Methyl-D-erythritol 4-phosphate => 4-(Cytidine 5'-diphospho)-2-C-methyl-D-erythritol. 2-C-Methyl-D-erythritol 4-phosphate + CTP <=> 4-(Cytidine 5'-diphospho)-2-C-methyl-D-erythritol + Diphosphate (R05633, EC 2.7.7.60). Catalysed by 2-C-methyl-D-erythritol 4-phosphate cytidylyltransferase / 2-C-methyl-D-erythritol 2,4-cyclodiphosphate synthase: ispDF (HPSAT_02145).
4) 4-(Cytidine 5'-diphospho)-2-C-methyl-D-erythritol => 2-Phospho-4-(cytidine 5'-diphospho)-2-C-methyl-D-erythritol. 4-(Cytidine 5'-diphospho)-2-C-methyl-D-erythritol + ATP <=> 2-Phospho-4-(cytidine 5'-diphospho)-2-C-methyl-D-erythritol + ADP (R05634, EC 2.7.1.148). Catalysed by 4-diphosphocytidyl-2-C-methyl-D-erythritol kinase: HPSAT_06925.
5) 2-Phospho-4-(cytidine 5'-diphospho)-2-C-methyl-D-erythritol => 2-C-Methyl-D-erythritol 2,4-cyclodiphosphate. 2-Phospho-4-(cytidine 5'-diphospho)-2-C-methyl-D-erythritol <=> 2-C-Methyl-D-erythritol 2,4-cyclodiphosphate + CMP (R05637, EC 4.6.1.12). Catalysed by 2-C-methyl-D-erythritol 4-phosphate cytidylyltransferase / 2-C-methyl-D-erythritol 2,4-cyclodiphosphate synthase: ispDF.
6) 2-C-Methyl-D-erythritol 2,4-cyclodiphosphate => 1-Hydroxy-2-methyl-2-butenyl 4-diphosphate. 2-C-Methyl-D-erythritol 2,4-cyclodiphosphate + 2 Reduced ferredoxin <=> 1-Hydroxy-2-methyl-2-butenyl 4-diphosphate + H2O + 2 Oxidized ferredoxin (R08689, EC 1.17.7.1). Catalysed by (E)-4-hydroxy-3-methylbut-2-enyl-diphosphate synthase: ispG (HPSAT_03665). Alternatively: 1-Hydroxy-2-methyl-2-butenyl 4-diphosphate + H2O + Oxidized flavodoxin <=> 2-C-Methyl-D-erythritol 2,4-cyclodiphosphate + Reduced flavodoxin (R10859, EC 1.17.7.3). Catalysed by (E)-4-hydroxy-3-methylbut-2-enyl-diphosphate synthase: ispG.
7) 1-Hydroxy-2-methyl-2-butenyl 4-diphosphate => Isopentenyl diphosphate. 1-Hydroxy-2-methyl-2-butenyl 4-diphosphate + 2 Reduced ferredoxin + 2 H+ <=> Isopentenyl diphosphate + 2 Oxidized ferredoxin + H2O (R05884, EC 1.17.7.4). Catalysed by 4-hydroxy-3-methylbut-2-en-1-yl diphosphate reductase: ispH (HPSAT_05015).
8) Isopentenyl diphosphate <=> Dimethylallyl diphosphate. Reaction R01123. No gene is listed for this step.

[Reaction sequence 2 (genes listed for only part of it)]
1) Dimethylallyl diphosphate + Isopentenyl diphosphate => Geranyl diphosphate. Dimethylallyl diphosphate + Isopentenyl diphosphate <=> Diphosphate + Geranyl diphosphate (R01658, EC 2.5.1.1). Catalysed by farnesyl diphosphate synthase: HPSAT_04545.
2) Geranyl diphosphate + Isopentenyl diphosphate => trans,trans-Farnesyl diphosphate. Geranyl diphosphate + Isopentenyl diphosphate <=> Diphosphate + trans,trans-Farnesyl diphosphate (R02003, EC 2.5.1.10). Catalysed by farnesyl diphosphate synthase: HPSAT_04545.
3) trans,trans-Farnesyl diphosphate + Isopentenyl diphosphate => Geranylgeranyl diphosphate. Reaction R02061. No gene is listed for this step.

[Further reactions]
* Acetyl-CoA <=> Acetoacetyl-CoA. 2 Acetyl-CoA <=> CoA + Acetoacetyl-CoA (R00238, EC 2.3.1.9). Catalysed by acetyl-CoA C-acetyltransferase: HPSAT_03355.
* trans-Anhydromevalonate 5-phosphate => Isopentenyl phosphate. trans-Anhydromevalonate 5-phosphate <=> Isopentenyl phosphate + CO2 (R12895, EC 4.1.1.126). Catalysed by flavin prenyltransferase: HPSAT_07100.
* 1-Hydroxy-2-methyl-2-butenyl 4-diphosphate => Dimethylallyl diphosphate. Dimethylallyl diphosphate + 2 Oxidized ferredoxin + H2O <=> 1-Hydroxy-2-methyl-2-butenyl 4-diphosphate + 2 Reduced ferredoxin + 2 H+ (R08210, EC 1.17.7.4). Catalysed by 4-hydroxy-3-methylbut-2-en-1-yl diphosphate reductase: ispH.
* trans,trans-Farnesyl diphosphate => di-trans,poly-cis-Undecaprenyl diphosphate. trans,trans-Farnesyl diphosphate + 8 Isopentenyl diphosphate <=> di-trans,poly-cis-Undecaprenyl diphosphate + 8 Diphosphate (R06447, EC 2.5.1.31). Catalysed by undecaprenyl diphosphate synthase: HPSAT_05880.
* trans,trans-Farnesyl diphosphate => all-trans-Octaprenyl diphosphate. trans,trans-Farnesyl diphosphate + 5 Isopentenyl diphosphate <=> all-trans-Octaprenyl diphosphate + 5 Diphosphate (R09248, EC 2.5.1.90). Catalysed by octaprenyl-diphosphate synthase: HPSAT_01200.

This pathway is Terpenoid backbone biosynthesis - Helicobacter pylori Sat464.
KEGG pathway hpt00900
Class: Metabolism > Metabolism of terpenoids and polyketides
